One subsystem of Achromobacter xylosoxidans GCA_034424885.1 (cristalzucsd/Achromobacter_xylosoxidans), a genome-scale metabolic model of Achromobacter xylosoxidans: 6 reactions and 12 genes.
The model file names no subsystems; reactions are grouped by the subsystem or pathway that their identifiers have in BiGG, VMH, KEGG or MetaCyc, so a group may be only a fragment of its pathway.

1. Glutaminase, EC 6.3.5.2, 4.3.3.6, 6.3.5.5, 1.4.7.1, 6.3.5.4, 3.5.1.2, 6.3.4.2, 1.4.1.13, 3.5.1.38
   H2O + L-Glutamine -> Ammonium + L-Glutamate  (periplasm)
   Genes: (G_MDZ5685748__46__1 and G_MDZ5685749__46__1) or G_MDZ5689226__46__1 or G_MDZ5686203__46__1 or G_MDZ5685575__46__1 or G_MDZ5684793__46__1 or G_MDZ5684792__46__1 or G_MDZ5685695__46__1

2. Glutaminase, EC 6.3.5.2, 4.3.3.6, 6.3.5.5, 1.4.7.1, 6.3.5.4, 3.5.1.2, 6.3.4.2, 1.4.1.13, 3.5.1.38
   L-Glutamine + H2O -> Ammonium + L-Glutamate  (cytoplasm)
   Genes: (G_MDZ5685748__46__1 and G_MDZ5685749__46__1) or G_MDZ5689226__46__1 or G_MDZ5686203__46__1 or G_MDZ5685575__46__1 or G_MDZ5684793__46__1 or G_MDZ5684792__46__1 or G_MDZ5685695__46__1

3. Glutamate Decarboxylase, EC 4.1.1.15
   H+ + L-Glutamate -> 4-Aminobutanoate + CO2  (cytoplasm)
   Genes: G_MDZ5686318__46__1

4. Glutamate dehydrogenase (NADP), EC 1.4.1.13, 1.4.1.3, 1.4.1.4
   Nicotinamide adenine dinucleotide phosphate + L-Glutamate + H2O <-> 2-Oxoglutarate + H+ + Ammonium + Nicotinamide adenine dinucleotide phosphate - reduced  (cytoplasm)
   Genes: G_MDZ5683985__46__1 or G_MDZ5689023__46__1 or (G_MDZ5685748__46__1 and G_MDZ5685749__46__1)

5. Glutamate synthase (NADPH), EC 1.4.1.13
   2-Oxoglutarate + H+ + L-Glutamine + Nicotinamide adenine dinucleotide phosphate - reduced -> Nicotinamide adenine dinucleotide phosphate + 2 L-Glutamate  (cytoplasm)
   Genes: G_MDZ5685748__46__1 and G_MDZ5685749__46__1

6. Glutamine synthetase, EC 6.3.1.2
   Ammonium + ATP + L-Glutamate -> H+ + ADP + Phosphate + L-Glutamine  (cytoplasm)
   Genes: G_MDZ5684530__46__1

Genes: G_MDZ5685748__46__1, G_MDZ5685749__46__1, G_MDZ5689226__46__1, G_MDZ5686203__46__1, G_MDZ5685575__46__1, G_MDZ5684793__46__1, G_MDZ5684792__46__1, G_MDZ5685695__46__1, G_MDZ5686318__46__1, G_MDZ5683985__46__1, G_MDZ5689023__46__1, G_MDZ5684530__46__1

Subsystem: Glutamate metabolism